907262.3 (emmamglass/Gardnerella_Pangenome): Phenylalanine, tyrosine and tryptophan biosynthesis
Organism: Gardnerella vaginalis 41V
12 reactions and 13 genes.
The model file names no subsystems; reactions are grouped by the subsystem or pathway that their identifiers have in BiGG, VMH, KEGG or MetaCyc, so a group may be only a fragment of its pathway.
Gene identifiers with a prefix, such as gvh:HMPREF9231_0415, appear to be sequence matches in KEGG and can belong to other species.

1. L-Arogenate hydro-lyase (decarboxylating), EC 4.2.1.51, 4.2.1.91
   Pretyrosine + H+ -> CO2 + H2O + L-Phenylalanine  (cytosol)
   Genes: gvh:HMPREF9231_0415 or bbay:A4V04_08065 or vbr:A6E01_16510

2. ATP:shikimate 3-phosphotransferase, EC 2.7.1.71
   Shikimate + ATP <-> 3-phosphoshikimate + ADP + H+  (cytosol)
   Genes: gvg:HMPREF0421_21086

3. 3-Phosphoshikimate 1-Carboxyvinyltransferase, EC 2.5.1.19
   Phosphoenolpyruvate + 3-phosphoshikimate -> Phosphate + 5-O--1-Carboxyvinyl-3-phosphoshikimate  (cytosol)
   Genes: gvh:HMPREF9231_0977

4. Chorismate Synthase, EC 4.2.3.5
   5-O--1-Carboxyvinyl-3-phosphoshikimate -> Phosphate + Chorismate  (cytosol)
   Genes: gvg:HMPREF0421_21087

5. Chorismate Mutase, EC 5.4.99.5
   Chorismate -> Prephenate  (cytosol)
   Genes: gvh:HMPREF9231_0415 or gvh:HMPREF9231_1339

6. Prephenate Dehydratase, EC 4.2.1.51, 4.2.1.91
   Prephenate + H+ -> Phenylpyruvate + H2O + CO2  (cytosol)
   Genes: gvh:HMPREF9231_0415 or bbay:A4V04_08065 or vbr:A6E01_16510

7. Prephenate Dehydrogenase, EC 1.3.1.12
   NAD + Prephenate -> NADH + CO2 + p-hydroxyphenylpyruvate  (cytosol)
   Genes: gvg:HMPREF0421_21121

8. Shikimate 5-Dehydrogenase, EC 1.1.1.25, 1.1.1.282
   NADP + Shikimate <-> 3-Dehydroshikimate + NADPH + H+  (cytosol)
   Genes: ptp:RCA23_c30470 or gvh:HMPREF9231_0799

9. 3-DEHYDROQUINATE-DEHYDRATASE-RXN, EC 4.2.1.10
   5-Dehydroquinate <-> H2O + 3-Dehydroshikimate  (cytosol)
   Genes: gvh:HMPREF9231_0451

10. Dahpsyn-Rxn.N, EC 2.5.1.54, 4.1.2.15
   H2O + Phosphoenolpyruvate + D-Erythrose4-phosphate -> Phosphate + DAHP  (cytosol)
   Genes: gvg:HMPREF0421_20347

11. 3-Dehydroquinate-Synthase-Rxn.D, EC 4.2.3.4
   DAHP -> 5-Dehydroquinate + Phosphate  (cytosol)
   Genes: gvg:HMPREF0421_21086

12. ANPRT, EC 2.4.2.18
   Anthranilate + PRPP -> N-5-phosphoribosyl-anthranilate + PPi + H+  (cytosol)
   Genes: daa:AKL17_1428